glucosinolate biosynthesis from phenylalanine in Hyphomicrobium nitrativorans
Subsystem of Hyphomicrobium-nitrativorans (paromita98/RECONSTRUCTION-OF-GENOME-SCALE-METABOLIC-MODEL), a genome-scale metabolic model of Hyphomicrobium nitrativorans. It holds 7 reactions and 5 genes.

reaction | equation | compartment | EC | gene rule | PMID
rxn00566_c0: L-Cysteine hydrogen-sulfide-lyase (deaminating; pyruvate-forming) | H2O + L-Cysteine => Pyruvate + H+ + NH3 + H2S | cytosol | 4.4.1.13, 4.4.1.6, 4.4.1.8 | NC_022997_1_1710627_1709488 or NC_022997_1_2650737_2651879 or NC_022997_1_3012659_3011397 or NC_022997_1_465481_464360 | -
rxn01735_c0: L-Cystine L-Cysteine-lyase (deaminating) | H2O + L-Cystine <=> Pyruvate + NH3 + Thiocysteine | cytosol | 4.4.1.13, 4.4.1.6, 4.4.1.8 | NC_022997_1_1710627_1709488 or NC_022997_1_2650737_2651879 or NC_022997_1_3012659_3011397 or NC_022997_1_465481_464360 | -
rxn00950_c0: Cystathionine L-homocysteine-lyase (deaminating) | H2O + Cystathionine => Pyruvate + NH3 + Homocysteine | cytosol | 4.4.1.13, 4.4.1.6, 4.4.1.8 | NC_022997_1_2650689_2651870 | -
rxn03379_c0: Selenocystathionine L-homocysteine-lyase (deaminating) | H2O + Selenocystathionine => Pyruvate + NH3 + Selenohomocysteine | cytosol | 4.4.1.13, 4.4.1.6, 4.4.1.8 | NC_022997_1_2650689_2651870 | -
rxn06282_c0: S-Alkyl-L-cysteine alkylthiol-lyase (deaminating) | H+ + H2O + S-Alkyl-L-cysteine => Pyruvate + NH3 + Alkyl thiol | cytosol | 4.4.1.13, 4.4.1.6, 4.4.1.8 | NC_022997_1_2650689_2651870 | -
rxn06404_c0: RS-CH2-CH(NH3+)COO- thiol-lyase (deaminating) | H+ + H2O + S-Aryl-L-cysteine => Pyruvate + NH3 + RSH | cytosol | 4.4.1.13, 4.4.1.6, 4.4.1.8 | NC_022997_1_2650689_2651870 | -
rxn15166_c0: L-cystathionine L-homocysteine-lyase (deaminating; pyruvate-forming) | H2O + (2R)-2-azaniumyl-4-{[(2R)-2-azaniumyl-2-carboxylatoethyl]sulfanyl}butanoate => Pyruvate + NH3 + Homocysteine | cytosol | 4.4.1.13, 4.4.1.6, 4.4.1.8 | NC_022997_1_2650689_2651870 | -